SRR9222294.asm1 (Gibbons-Lab/2021_microbiome_course_data): Inorganic Ion Transport and Metabolism
Organism: an organism or community that the file does not name
49 reactions and 63 genes.
The model file names no subsystems; reactions are grouped by the subsystem or pathway that their identifiers have in BiGG, VMH, KEGG or MetaCyc, so a group may be only a fragment of its pathway.

1. Calcium (Ca+2) transport out via proton antiport (periplasm)
   Calcium [cytosol] + H+ [periplasm] => Calcium [periplasm] + H+ [cytosol]
   Genes: k79_143_40

2. Calcium / sodium antiporter (1:1)
   Calcium [cytosol] + Sodium [periplasm] <=> Calcium [periplasm] + Sodium [cytosol]
   Genes: k79_41_68

3. Copper (Cu+2) ABC transporter (periplasm), EC 3.6.3.4
   ATP [cytosol] + Copper [cytosol] + H2O [cytosol] => ADP [cytosol] + Copper [periplasm] + H+ [cytosol] + Phosphate [cytosol]
   Genes: k79_80_107 or k79_80_91

4. Iron (II) transport via ABC system (periplasm)
   ATP [cytosol] + Fe2+ [periplasm] + H2O [cytosol] => ADP [cytosol] + Fe2+ [cytosol] + H+ [cytosol] + Phosphate [cytosol]
   Genes: k79_17_23 or k79_59_83 or k79_79_53

5. Iron transport from ferric-dicitrate via ABC system (periplasm)
   ATP [cytosol] + Fe(III)dicitrate [periplasm] + H2O [cytosol] => ADP [cytosol] + 2 Citrate [cytosol] + Iron (Fe3+) [cytosol] + H+ [cytosol] + Phosphate [cytosol]
   Genes: k79_132_21 or (k79_41_91 and k79_41_92) or (k79_41_91 and k79_41_93) or (k79_80_10 and k79_80_11) or (k79_132_23 and k79_80_48 and k79_80_49)

6. Fe-enterobactin transport via ABC system (periplasm), EC 3.6.3.34
   ATP [cytosol] + Fe-enterobactin [periplasm] + H2O [cytosol] => ADP [cytosol] + Fe-enterobactin [cytosol] + H+ [cytosol] + Phosphate [cytosol]
   Genes: (k79_132_21 and k79_132_22 and k79_132_23) or (k79_132_21 and k79_132_22 and k79_132_23 and k79_132_24) or (k79_132_21 and k79_132_23 and k79_132_24 and k79_80_49)

7. Fe-enterobactin reduction (Fe(III)-unloading)
   2 Fe-enterobactin + Reduced riboflavin => 2 Enterochelin + 2 Fe2+ + 2 H+ + Riboflavin C17H20N4O6  (cytosol)

8. Enterochelin transport (secretion periplasm)
   Enterochelin [periplasm] + H+ [periplasm] => Enterochelin [extracellular space] + H+ [cytosol]

9. Ferroxidase, EC 1.16.3.1
   4 Fe2+ + 4 H+ + O2 => 4 Iron (Fe3+) + 2 H2O  (periplasm)

10. Iron (III) transport via ABC system (periplasm to cytoplasm), EC 3.6.3.30
   ATP [cytosol] + Iron (Fe3+) [periplasm] + H2O [cytosol] => ADP [cytosol] + Iron (Fe3+) [cytosol] + H+ [cytosol] + Phosphate [cytosol]
   Genes: k79_173_24 or k79_79_53 or (k79_145_87 and k79_79_53) or (k79_173_24 and k79_60_3)

11. Hydrogen sulfide oxidation
   Hydrogen sulfide + 2 O2 => 2 H+ + Sulfate  (cytosol)
   Genes: none (spontaneous)

12. Mercury (Hg+2) ABC transporter (periplasm)
   ATP [cytosol] + H2O [cytosol] + Mercury charged 2 [cytosol] => ADP [cytosol] + H+ [cytosol] + Mercury charged 2 [periplasm] + Phosphate [cytosol]
   Genes: k79_80_107

13. Magnesium (+2) transport in via diffusion
   Magnesium [periplasm] => Magnesium [cytosol]
   Genes: k79_79_8

14. Magnesium (Mg+2) ABC transporter (ubtake, periplasm), EC 3.6.3.2
   ATP [cytosol] + H2O [cytosol] + Magnesium [periplasm] => ADP [cytosol] + H+ [cytosol] + Magnesium [cytosol] + Phosphate [cytosol]
   Genes: k79_119_9 or (k79_79_8 and k79_80_5)

15. Sodium transport out via proton antiport (cytoplasm to periplasm)
   H+ [periplasm] + Sodium [cytosol] => H+ [cytosol] + Sodium [periplasm]
   Genes: k79_107_39 or k79_145_98 or k79_59_37

16. Ammonia reversible transport (periplasm)
   Ammonium [periplasm] <=> Ammonium [cytosol]
   Genes: k79_183_134 (can also be spontaneous)

17. O2 transport via diffusion (periplasm)
   O2 [periplasm] <=> O2 [cytosol]
   Genes: none (spontaneous)

18. Phosphate export via facillated diffusion (periplasm)
   Phosphate [cytosol] => Phosphate [periplasm]
   Genes: k79_24_30

19. Phosphate transport via ABC system (uptake, periplasm), EC 3.6.3.27
   ATP [cytosol] + H2O [cytosol] + Phosphate [periplasm] => ADP [cytosol] + H+ [cytosol] + 2 Phosphate [cytosol]
   Genes: (k79_17_10 and k79_17_11) or (k79_17_10 and k79_17_11 and k79_17_12) or (k79_17_10 and k79_17_11 and k79_17_12 and k79_17_13)

20. Salmochelin S4 Fe III transport via ABC system periplasm
   ATP [cytosol] + H2O [cytosol] + Salmochelin-S4-Fe-III [periplasm] => ADP [cytosol] + H+ [cytosol] + Phosphate [cytosol] + Salmochelin-S4-Fe-III [cytosol]
   Genes: (k79_132_21 and k79_132_22 and k79_132_23 and k79_132_24) or (k79_132_21 and k79_132_23 and k79_132_24 and k79_80_49)

21. Salmochelin S4 Fe III reduction Fe III unloading
   Reduced riboflavin + 2 Salmochelin-S4-Fe-III => 2 Fe2+ + 4 H+ + Riboflavin C17H20N4O6 + 2 Salmochelin-S4  (cytosol)

22. Salmochelin S4 transport secretion periplasm
   H+ [periplasm] + Salmochelin-S4 [periplasm] => H+ [cytosol] + Salmochelin-S4 [extracellular space]

23. Selenite transport via diffusion, cytosol
   Selenite [extracellular space] <=> Selenite [cytosol]

24. Selenatenate transport via ABC system (periplasm)
   ATP [cytosol] + H2O [cytosol] + Selenate [periplasm] => ADP [cytosol] + H+ [cytosol] + Phosphate [cytosol] + Selenate [cytosol]
   Genes: k79_41_13 or (k79_103_20 and k79_131_9) or (k79_183_46 and k79_41_13) or (k79_183_46 and k79_80_88)

25. SELt
   Selenate [extracellular space] <=> Selenate [cytosol]

26. Selenate transport via proton symport (periplasm)
   2 H+ [periplasm] + Selenate [periplasm] => 2 H+ [cytosol] + Selenate [cytosol]
   Genes: k79_183_46 and k79_80_88

27. Selenite ABC transporter (periplasm)
   ATP [cytosol] + H2O [cytosol] + Selenite [periplasm] => ADP [cytosol] + H+ [cytosol] + Phosphate [cytosol] + Selenite [cytosol]
   Genes: k79_183_46 and k79_80_88

28. Selenite transport via proton symport (periplasm)
   H+ [periplasm] + Selenite [periplasm] => H+ [cytosol] + Selenite [cytosol]
   Genes: k79_183_46 and k79_80_88

29. Sulfate transport in via proton symport (periplasm to cytoplasm)
   H+ [periplasm] + Sulfate [periplasm] => H+ [cytosol] + Sulfate [cytosol]
   Genes: k79_51_33

30. Sulfate transport via ABC system (periplasm), EC 3.6.3.25
   ATP [cytosol] + H2O [cytosol] + Sulfate [periplasm] => ADP [cytosol] + H+ [cytosol] + Phosphate [cytosol] + Sulfate [cytosol]
   Genes: k79_169_31 or k79_183_46 or k79_65_2 or (k79_173_23 and k79_183_46) or (k79_183_46 and k79_41_13) or (k79_183_46 and k79_80_132) or (k79_183_46 and k79_80_88)

31. Thiosulfate transport via ABC system (periplasm), EC 3.6.3.25
   ATP [cytosol] + H2O [cytosol] + Thiosulfate [periplasm] => ADP [cytosol] + H+ [cytosol] + Phosphate [cytosol] + Thiosulfate [cytosol]
   Genes: k79_169_31 or k79_65_2 or (k79_173_23 and k79_183_46) or (k79_183_46 and k79_41_13) or (k79_183_46 and k79_80_88)

32. Cadmium (Cd+2) ABC transporter (periplasm), EC 3.6.3.3, 3.6.3.46
   ATP [cytosol] + Cadmium [cytosol] + H2O [cytosol] => ADP [cytosol] + Cadmium [periplasm] + H+ [cytosol] + Phosphate [cytosol]
   Genes: k79_80_107

33. Cadmium (+2) transport in via permease (no H+)
   Cadmium [periplasm] => Cadmium [cytosol]

34. Cadmium (Cd+2) transport out via proton antiport (periplasm)
   Cadmium [cytosol] + H+ [periplasm] => Cadmium [periplasm] + H+ [cytosol]
   Genes: k79_183_80

35. Chloride transport out via proton antiport (2:1) (periplasm)
   2 Chloride [cytosol] + H+ [periplasm] => 2 Chloride [periplasm] + H+ [cytosol]
   Genes: k79_156_47

36. Chloride ion transport in via diffusion (periplasm)
   Chloride [periplasm] => Chloride [cytosol]

37. Cobalt (Co+2) ABC transporter (periplasm)
   ATP [cytosol] + Co2+ [cytosol] + H2O [cytosol] => ADP [cytosol] + Co2+ [periplasm] + H+ [cytosol] + Phosphate [cytosol]
   Genes: k79_80_107 or (k79_114_58 and k79_114_60)

38. Cobalt II transport via ABC system periplasm I
   ATP [cytosol] + Co2+ [periplasm] + H2O [cytosol] => ADP [cytosol] + Co2+ [cytosol] + H+ [cytosol] + Phosphate [cytosol]
   Genes: k79_114_59 or (k79_114_58 and k79_114_60)

39. Cobalt (Co+2) transport out via proton antiport (periplasm)
   Co2+ [cytosol] + H+ [periplasm] => Co2+ [periplasm] + H+ [cytosol]
   Genes: k79_183_80

40. Potassium transport in via proton symport (periplasm)
   H+ [periplasm] + Potassium [periplasm] => H+ [cytosol] + Potassium [cytosol]
   Genes: k79_150_93 or k79_58_3

41. Potassium transport out via proton antiport (periplasm)
   H+ [periplasm] + Potassium [cytosol] => H+ [cytosol] + Potassium [periplasm]
   Genes: k79_143_64 or k79_59_37

42. Manganese (Mn+2) transport out via proton antiport (periplasm)
   H+ [periplasm] + Manganese [cytosol] => H+ [cytosol] + Manganese [periplasm]
   Genes: k79_183_80

43. Manganese Mn2 transport via ABC system periplasm, EC 3.6.3.35
   ATP [cytosol] + H2O [cytosol] + Manganese [periplasm] => ADP [cytosol] + H+ [cytosol] + Manganese [cytosol] + Phosphate [cytosol]
   Genes: k79_183_62 or k79_25_26 or k79_79_53 or (k79_143_83 and k79_25_29) or (k79_25_29 and k79_79_53) or (k79_25_25 and k79_25_26 and k79_25_27)

44. Nickle (Ni+2) ABC transporter (periplasm), EC 3.6.3.24
   ATP [cytosol] + H2O [cytosol] + Nickel [cytosol] => ADP [cytosol] + H+ [cytosol] + Nickel [periplasm] + Phosphate [cytosol]
   Genes: k79_80_107

45. Nickel transport via ABC system (uptake, periplasm), EC 3.6.3.24
   ATP [cytosol] + H2O [cytosol] + Nickel [periplasm] => ADP [cytosol] + H+ [cytosol] + Nickel [cytosol] + Phosphate [cytosol]
   Genes: k79_114_59 or k79_142_10 or (k79_114_58 and k79_114_60) or (k79_142_12 and k79_169_77) or (k79_169_75 and k79_169_76) or (k79_169_76 and k79_169_77) or (k79_169_2 and k79_169_75 and k79_169_76)

46. Nickle (Ni+2) transport out via proton antiport (periplasm)
   H+ [periplasm] + Nickel [cytosol] => H+ [cytosol] + Nickel [periplasm]
   Genes: k79_183_80

47. Zinc (Zn+2) ABC transporter, efflux (periplasm), EC 3.6.3.5
   ATP [cytosol] + H2O [cytosol] + Zinc [cytosol] => ADP [cytosol] + H+ [cytosol] + Phosphate [cytosol] + Zinc [periplasm]
   Genes: k79_80_107

48. Zinc (Zn+2) transport via ABC system (periplasm), EC 3.6.3.5
   ATP [cytosol] + H2O [cytosol] + Zinc [periplasm] => ADP [cytosol] + H+ [cytosol] + Phosphate [cytosol] + Zinc [cytosol]
   Genes: k79_183_62 or k79_25_27 or (k79_169_2 and k79_25_25) or (k79_183_62 and k79_25_27) or (k79_25_26 and k79_25_27) or (k79_25_26 and k79_25_29) or (k79_25_25 and k79_25_26 and k79_25_27)

49. Zinc (Zn+2) transport out via proton antiport (periplasm)
   H+ [periplasm] + Zinc [cytosol] => H+ [cytosol] + Zinc [periplasm]
   Genes: k79_183_80